One subsystem of Path2Models BMID000000140338, a genome-scale metabolic model of Flexistipes sinusarabici (strain DSM 4947 / MAS 10): 15 reactions and 17 genes.
The model assigns no subsystems; reactions are grouped by the KEGG pathway of their KEGG reaction, so a group may be only a fragment of its pathway. Arrows are two-way because the pipeline did not curate directions.

reaction | equation | compartment | EC | gene rule | PMID
Butanoyl-CoA:oxygen 2-oxidoreductase | H(+) + crotonoyl-CoA(4-) + FADH2 <-> H(+) + butanoyl-CoA + FAD | intracellular | 1.3.3.6, 1.3.8.1, 1.3.8.7, 1.3.99.-, 1.3.99.2, 1.3.99.3 | Flexsi_0404 | -
Butanoyl-CoA:(acceptor) 2,3-oxidoreductase | H(+) + NADH(2-) + crotonoyl-CoA(4-) <-> butanoyl-CoA + NAD(+) | intracellular | 1.3.1.44, 1.3.8.1, 1.3.99.2 | Flexsi_0404 | -
(S)-3-Hydroxybutanoyl-CoA:NAD+ oxidoreductase | H(+) + NADH(2-) + acetoacetyl-CoA(4-) <-> (S)-3-hydroxybutanoyl-CoA(4-) + NAD(+) | intracellular | 1.1.1.157, 1.1.1.211, 1.1.1.35 | Flexsi_0397 | -
(S)-3-Hydroxybutanoyl-CoA hydro-lyase | H2O + crotonoyl-CoA(4-) <-> (S)-3-hydroxybutanoyl-CoA(4-) | intracellular | 4.2.1.-, 4.2.1.116, 4.2.1.17, 4.2.1.55 | Flexsi_0403 | -
(S)-3-Hydroxybutanoyl-CoA:NADP+ oxidoreductase | H(+) + acetoacetyl-CoA(4-) + NADPH <-> (S)-3-hydroxybutanoyl-CoA(4-) + NADP(+) | intracellular | 1.1.1.157, 1.1.1.35 | Flexsi_0397 | -
Succinate-semialdehyde:NADP+ oxidoreductase | 2 H(+) + succinate(2-) + NADPH <-> 4-oxobutanoate + H2O + NADP(+) | intracellular | 1.2.1.16, 1.2.1.79 | Flexsi_1933 | -
Succinate-semialdehyde:NAD+ oxidoreductase | 2 H(+) + NADH(2-) + succinate(2-) <-> 4-oxobutanoate + H2O + NAD(+) | intracellular | 1.2.1.16, 1.2.1.24 | Flexsi_1933 | -
(R)-3-Hydroxybutanoate:NAD+ oxidoreductase | (R)-3-hydroxybutanoate + NAD(+) <-> H(+) + NADH(2-) + acetoacetate | intracellular | 1.1.1.30 | Flexsi_2060 | -
succinyl-CoA:acetoacetate CoA-transferase | acetoacetate + succinyl-CoA(5-) <-> acetoacetyl-CoA(4-) + succinate(2-) | intracellular | 2.8.3.5 | Flexsi_2059 | -
Acetyl-CoA:acetyl-CoA C-acetyltransferase | CoA + acetoacetyl-CoA(4-) <-> 2 acetyl-CoA(4-) | intracellular | 2.3.1.16, 2.3.1.9 | Flexsi_0169 or Flexsi_2058 | -
pyruvate:ferredoxin 2-oxidoreductase (CoA-acetylating) | H(+) + CO(2) + reduced ferredoxin + acetyl-CoA(4-) <-> CoA + oxidized ferredoxin + pyruvate | intracellular | 1.2.7.-, 1.2.7.1 | Flexsi_0760 or Flexsi_0936 or Flexsi_1469 | -
pyruvate:pyruvate acetaldehydetransferase (decarboxylating) | H(+) + 2 pyruvate <-> CO(2) + 2-acetyllactate | intracellular | 2.2.1.6, 4.1.3.18 | Flexsi_0726 or Flexsi_0727 | -
Acetyl-CoA:formate C-acetyltransferase | CoA + pyruvate <-> acetyl-CoA(4-) + formate | intracellular | 1.97.1.4, 2.3.1.54 | Flexsi_0936 or Flexsi_1469 | -
Succinate:ubiquinone oxidoreductase | succinate(2-) + Ubiquinone <-> Ubiquinol + fumarate(2-) | intracellular | 1.3.5.1 | Flexsi_0696 or Flexsi_0697 or Flexsi_0698 or Flexsi_0699 | -
(3R)-3-Hydroxybutanoyl-CoA hydro-lyase | H2O + crotonoyl-CoA(4-) <-> (R)-3-hydroxybutanoyl-CoA(4-) | intracellular | 1.1.1.36, 4.2.1.55 | Flexsi_0403 | -

Genes: Flexsi_0404, Flexsi_0397, Flexsi_0169, Flexsi_2058, Flexsi_2060, Flexsi_2059, Flexsi_1933, Flexsi_0726, Flexsi_0727, Flexsi_0403, Flexsi_0760, Flexsi_0936, Flexsi_1469, Flexsi_0696, Flexsi_0697, Flexsi_0698, Flexsi_0699

Subsystem: Butanoate metabolism